# Inositol phosphate metabolism - Campylobacter lari subsp. concheus LMG 11760
KEGG pathway cll00562
Organism: Campylobacter lari subsp. concheus LMG 11760 (Prokaryotes > Bacteria > Campylobacterota > Campylobacter)
The steps and any description are KEGG's general ones. This genome's genes are matched to them by orthology.
Only part of this genome's gene assignments is listed here.
Class: Metabolism > Carbohydrate metabolism

Reactions:
  Glycerone phosphate => D-Glyceraldehyde 3-phosphate. D-Glyceraldehyde 3-phosphate <=> Glycerone phosphate (R01015, EC 5.3.1.1). Catalysed by triosephosphate isomerase (TIM): tpiA (CONCH_0418).
